L-valine biosynthesis in Brevundimonas naejangsanensis
Subsystem of Brevundimonas-naejangsanensis (paromita98/RECONSTRUCTION-OF-GENOME-SCALE-METABOLIC-MODEL), a genome-scale metabolic model of Brevundimonas naejangsanensis. It holds 21 reactions and 5 genes.

reaction | equation | compartment | EC | gene rule | PMID
L-Leucine:2-oxoglutarate aminotransferase | 2-Oxoglutarate + L-Leucine <=> L-Glutamate + 4MOP | cytosol | 2.6.1.42 | NZ_CP032707_1_335719_334853 | -
L-Valine:2-oxoglutarate aminotransferase | 2-Oxoglutarate + L-Valine <=> L-Glutamate + 3-Methyl-2-oxobutanoate | cytosol | 2.6.1.42 | NZ_CP032707_1_335719_334853 | -
L-Isoleucine:2-oxoglutarate aminotransferase | 2-Oxoglutarate + L-Isoleucine <=> L-Glutamate + 3MOP | cytosol | 2.6.1.42 | NZ_CP032707_1_335719_334853 | -
(R)-2,3-Dihydroxy-3-methylbutanoate:NADP+ oxidoreductase (isomerizing) | NADP + (2R)-2,3-dihydroxy-3-methylbutanoate <=> H+ + NADPH + (2S)-2-hydroxy-2-methyl-3-oxobutanoate | cytosol | 1.1.1.86, 1.1.1.89 | NZ_CP032707_1_1285603_1284620 | -
(S)-2-Acetolactate pyruvate-lyase (carboxylating) | TPP + (2S)-2-hydroxy-2-methyl-3-oxobutanoate <=> Pyruvate + 2-Hydroxyethyl-ThPP | cytosol | 2.2.1.6, 4.1.3.18 | NZ_CP032707_1_1284539_1282872 | -
pyruvate:pyruvate acetaldehydetransferase (decarboxylating) | H+ + 2 Pyruvate => CO2 + ALCTT | cytosol | 2.2.1.6, 4.1.3.18 | NZ_CP032707_1_1284539_1282872 | -
2-Acetolactate pyruvate-lyase (carboxylating) | ALCTT + TPP <=> Pyruvate + 2-Hydroxyethyl-ThPP | cytosol | 2.2.1.6, 4.1.3.18 | NZ_CP032707_1_1284539_1282872 | -
pyruvate:thiamin diphosphate acetaldehydetransferase (decarboxylating) | H+ + Pyruvate + TPP => CO2 + 2-Hydroxyethyl-ThPP | cytosol | 2.2.1.6, 4.1.3.18 | NZ_CP032707_1_1284539_1282872 and NZ_CP032707_1_1406975_1405965 | -
(S)-2-Aceto-2-hydroxybutanoate pyruvate-lyase (carboxylating) | 2-Hydroxyethyl-ThPP + 2-Oxobutyrate <=> TPP + 2-Aceto-2-hydroxybutanoate | cytosol | 2.2.1.6, 4.1.3.18 | NZ_CP032707_1_1284539_1282872 | -
(S)-2-Aceto-2-hydroxybutanoate:NADP+ oxidoreductase (isomerizing) | 2-Aceto-2-hydroxybutanoate <=> (R)-3-Hydroxy-3-methyl-2-oxopentanoate | cytosol | 1.1.1.86, 1.1.1.89 | NZ_CP032707_1_1285603_1284620 | -
(R)-2,3-Dihydroxy-3-methylpentanoate:NADP+ oxidoreductase (isomerizing) | NADP + 2,3-Dihydroxy-3-methylvalerate <=> H+ + NADPH + (R)-3-Hydroxy-3-methyl-2-oxopentanoate | cytosol | 1.1.1.86, 1.1.1.89 | NZ_CP032707_1_1285603_1284620 | -
ketol-acid reductoisomerase (2-Acetolactate) | H+ + NADPH + 2-Aceto-2-hydroxybutanoate <=> NADP + 2,3-Dihydroxy-3-methylvalerate | cytosol | 1.1.1.86, 1.1.1.89 | NZ_CP032707_1_1285603_1284620 | -
(R)-2,3-Dihydroxy-3-methylpentanoate hydro-lyase | 2,3-Dihydroxy-3-methylvalerate => H2O + 3MOP | cytosol | 4.2.1.9 | NZ_CP032707_1_1287361_1285694 | -
dihydroxy-acid dehydratase (2,3-dihydroxy-3-methylpentanoate) | 2,3-Dihydroxy-3-methylvalerate => H2O + (R)-2-Oxo-3-methylpentanoate | cytosol | 4.2.1.9 | NZ_CP032707_1_1287361_1285694 | -
pyruvate:2-oxobutanoate acetaldehydetransferase (decarboxylating) | H+ + Pyruvate + 2-Oxobutyrate => CO2 + 2-Aceto-2-hydroxybutanoate | cytosol | 2.2.1.6, 4.1.3.18 | NZ_CP032707_1_1284539_1282872 | -
pyruvate:pyruvate acetaldehydetransferase (decarboxylating) | H+ + 2 Pyruvate => CO2 + (2S)-2-hydroxy-2-methyl-3-oxobutanoate | cytosol | 2.2.1.6, 4.1.3.18 | NZ_CP032707_1_1284539_1282872 | -
(S)-2-Acetolactate methylmutase | (2S)-2-hydroxy-2-methyl-3-oxobutanoate <=> 2-Oxo-3-hydroxyisovalerate | cytosol | 1.1.1.86, 1.1.1.89 | NZ_CP032707_1_1285603_1284620 | -
(R)-2,3-Dihydroxy-3-methylbutanoate:NADP+ oxidoreductase (isomerizing) | NADP + 2,3-Dihydroxy-isovalerate <=> H+ + NADPH + 2-Oxo-3-hydroxyisovalerate | cytosol | 1.1.1.86, 1.1.1.89 | NZ_CP032707_1_1285603_1284620 | -
2,3-Dihydroxy-3-methylbutanoate:NADP+ oxidoreductase (isomerizing) | H+ + ALCTT + NADPH => NADP + 2,3-Dihydroxy-isovalerate | cytosol | 1.1.1.86, 1.1.1.89 | NZ_CP032707_1_1285603_1284620 | -
2,3-Dihydroxy-3-methylbutanoate hydro-lyase | 2,3-Dihydroxy-isovalerate => H2O + 3-Methyl-2-oxobutanoate | cytosol | 4.2.1.9 | NZ_CP032707_1_1287361_1285694 | -
(R)-2,3-Dihydroxy-3-methylbutanoate hydro-lyase | (2R)-2,3-dihydroxy-3-methylbutanoate => H2O + 3-Methyl-2-oxobutanoate | cytosol | 4.2.1.9 | NZ_CP032707_1_1287361_1285694 | -